A KEGG organism pathway
Organism: Streptomyces moderatus (Prokaryotes > Bacteria > Actinomycetota > Streptomyces)
Derived from the reference map by orthology, which does not show that the pathway is active here.
Only part of this genome's gene assignments is listed here. (part 2 of 2)

## Further reactions
- Ultra-long-chain mono-unsaturated trans-2-enoyl-[acyl-carrier protein] <=> Ultra-long-chain mono-unsaturated acyl-[acyl-carrier protein]. Ultra-long-chain mono-unsaturated acyl-[acyl-carrier protein] + NAD+ <=> Ultra-long-chain mono-unsaturated trans-2-enoyl-[acyl-carrier protein] + NADH + H+ (R13269, EC 1.3.1.118). Catalysed by meromycolic acid enoyl-[acyl-carrier protein] reductase: fabI (POD33_00255).
- Ultra-long-chain di-unsaturated trans-2-enoyl-[acyl-carrier protein] <=> Ultra-long-chain di-unsaturated acyl-[acyl-carrier protein]. Ultra-long-chain di-unsaturated acyl-[acyl-carrier protein] + NAD+ <=> Ultra-long-chain di-unsaturated trans-2-enoyl-[acyl-carrier protein] + NADH + H+ (R13273, EC 1.3.1.118). Catalysed by meromycolic acid enoyl-[acyl-carrier protein] reductase: fabI.
- 7,9,12-Decaketide intermediate 4 <=> 7,9,12-Decaketide intermediate 5. 7,9,12-Decaketide intermediate 4 + NADPH + H+ <=> 7,9,12-Decaketide intermediate 5 + NADP+ (R09264, EC 1.1.1.-). Catalysed by ketoreductase: fabG.
- Acetaldehyde <=> Acetate. Acetaldehyde + NAD+ + H2O <=> Acetate + NADH + H+ (R00710, EC 1.2.1.3). Catalysed by aldehyde dehydrogenase (NAD+): POD33_26880.
- Acetate <=> Acetyl-CoA. ATP + Acetate + CoA <=> AMP + Diphosphate + Acetyl-CoA (R00235, EC 6.2.1.1). Catalysed by acetyl-CoA synthetase: acs (POD33_11800), acsA (POD33_35535).
- Acetaldehyde <=> Acetate. Acetaldehyde + NADP+ + H2O <=> Acetate + NADPH + H+ (R00711, EC 1.2.1.-). Catalysed by aldehyde dehydrogenase: POD33_29995.
- Malonyl-CoA <=> Dodecanoyl-[acyl-carrier protein]. Malonyl-CoA + Acetyl-CoA <=> Dodecanoyl-[acyl-carrier protein] (R11671). Catalysed by 3-oxoacyl-[acyl-carrier protein] reductase: POD33_22265.
- Phosphoenolpyruvate + Glycerone <=> Pyruvate + Glycerone phosphate (R01012, EC 2.7.1.121). Catalysed by phosphoenolpyruvate---glycerone phosphotransferase subunit DhaK: dhaK (POD33_31725).
- Pyruvate <=> Phosphoenolpyruvate. ATP + Pyruvate <=> ADP + Phosphoenolpyruvate (R00200, EC 2.7.1.40). Catalysed by pyruvate kinase: pyk (POD33_01655), pyk (POD33_20415).
- Pyruvate <=> Acetyl-CoA. Pyruvate + CoA + NAD+ <=> Acetyl-CoA + CO2 + NADH + H+ (R00209, EC 1.2.1.104). Catalysed by pyruvate dehydrogenase E1 component subunit alpha: pdhA (POD33_35540); pyruvate dehydrogenase E1 component subunit beta: POD33_35545; pyruvate dehydrogenase E1 component: aceE (POD33_02650), aceE (POD33_03880); dihydrolipoyl dehydrogenase: lpdA.
- Sinapyl alcohol <=> Syringyl lignin (R03919, EC 1.11.1.21). Catalysed by catalase-peroxidase: katG (POD33_35190).
- Dopamine <=> 3,4-Dihydroxyphenylacetaldehyde. Dopamine + H2O + Oxygen <=> 3,4-Dihydroxyphenylacetaldehyde + Ammonia + Hydrogen peroxide (R04300, EC 1.4.3.21). Catalysed by primary-amine oxidase: POD33_24180.
- 3-(4-Hydroxyphenyl)pyruvate <=> (S)-4-Hydroxymandelate. 3-(4-Hydroxyphenyl)pyruvate + Oxygen <=> (S)-4-Hydroxymandelate + CO2 (R06632, EC 1.13.11.46). Catalysed by 4-hydroxymandelate synthase: hppD (POD33_23095).
- (S)-4-Hydroxymandelate <=> 4-Hydroxyphenylglyoxylate. (S)-4-Hydroxymandelate + Oxygen <=> 4-Hydroxyphenylglyoxylate + Hydrogen peroxide (R06633, EC 1.1.3.46). Catalysed by 4-hydroxymandelate oxidase: POD33_23115.
- Coniferyl alcohol <=> Guaiacyl lignin (R02596, EC 1.11.1.21). Catalysed by catalase-peroxidase: katG.
- 4-Coumaryl alcohol <=> p-Hydroxyphenyl lignin (R04007, EC 1.11.1.21). Catalysed by catalase-peroxidase: katG.
- Dimethylallyl diphosphate <=> tRNA containing 6-isopentenyladenosine. Dimethylallyl diphosphate + tRNA adenine <=> Diphosphate + tRNA containing 6-isopentenyladenosine (R01122, EC 2.5.1.75). Catalysed by tRNA dimethylallyltransferase: miaA (POD33_22450).
- 3-[(1-Carboxyvinyl)oxy]benzoate <=> 6-Amino-6-deoxyfutalosine. S-Adenosyl-L-methionine + 3-[(1-Carboxyvinyl)oxy]benzoate + H2O <=> 6-Amino-6-deoxyfutalosine + L-Methionine + HCO3- (R10667, EC 2.5.1.120). Catalysed by aminodeoxyfutalosine synthase: mqnE (POD33_15830).
- Dehypoxanthine futalosine <=> Cyclic dehypoxanthine futalosine. Dehypoxanthine futalosine + S-Adenosyl-L-methionine <=> Cyclic dehypoxanthine futalosine + 5'-Deoxyadenosine + L-Methionine (R08588, EC 1.21.98.1). Catalysed by cyclic dehypoxanthinyl futalosine synthase: mqnC (POD33_15945).
- L-Valine <=> 3-Methyl-2-oxobutanoic acid. L-Valine + Pyruvate <=> 3-Methyl-2-oxobutanoic acid + L-Alanine (R01215, EC 2.6.1.66). Catalysed by alanine-synthesizing transaminase: POD33_18310.
- 2-Oxoglutarate <=> Succinyl-CoA. 2-Oxoglutarate + CoA + NAD+ <=> Succinyl-CoA + CO2 + NADH + H+ (R08549, EC 1.2.1.105). Catalysed by dihydrolipoyl dehydrogenase: lpdA.
- L-Glutamate <=> 2-Oxoglutarate. 2 L-Glutamate + NADP+ <=> L-Glutamine + 2-Oxoglutarate + NADPH + H+ (R00114, EC 1.4.1.13). Catalysed by glutamate synthase (NADPH) large chain: gltB (POD33_01805).
- L-Glutamate <=> L-Glutamyl 5-phosphate. ATP + L-Glutamate <=> ADP + L-Glutamyl 5-phosphate (R00239, EC 2.7.2.11). Catalysed by glutamate 5-kinase: proB (POD33_05225).
- L-Glutamate <=> N-Acetyl-L-glutamate. Acetyl-CoA + L-Glutamate <=> CoA + N-Acetyl-L-glutamate (R00259, EC 2.3.1.1). Catalysed by N-acetylglutamate synthase: POD33_18925.
- N-Acetyl-L-glutamate <=> N-Acetyl-L-glutamate 5-phosphate. ATP + N-Acetyl-L-glutamate <=> ADP + N-Acetyl-L-glutamate 5-phosphate (R02649, EC 2.7.2.8). Catalysed by acetylglutamate kinase: argB (POD33_27645).
- L-Glutamate + L-Aspartate 4-semialdehyde <=> 2-Oxoglutarate + L-2,4-Diaminobutanoate (R06977, EC 2.6.1.76). Catalysed by diaminobutyrate-2-oxoglutarate transaminase: POD33_22490.
- Uroporphyrinogen I <=> Coproporphyrinogen I. Uroporphyrinogen I <=> Coproporphyrinogen I + 4 CO2 (R04972, EC 4.1.1.37). Catalysed by uroporphyrinogen decarboxylase: hemE.
- Coproporphyrinogen III <=> Coproporphyrin III. Coproporphyrinogen III + 3 Oxygen <=> Coproporphyrin III + 3 Hydrogen peroxide (R04178, EC 1.3.3.15). Catalysed by protoporphyrinogen/coproporphyrinogen III oxidase: hemG.
- 3-Phospho-D-glycerate <=> 3-Phosphonooxypyruvate. 3-Phospho-D-glycerate + NAD+ <=> 3-Phosphonooxypyruvate + NADH + H+ (R01513, EC 1.1.1.95). Catalysed by D-3-phosphoglycerate dehydrogenase / 2-oxoglutarate reductase: serA (POD33_20910).
- O-Phospho-L-serine <=> 3-Phosphonooxypyruvate. O-Phospho-L-serine + 2-Oxoglutarate <=> 3-Phosphonooxypyruvate + L-Glutamate (R04173, EC 2.6.1.52). Catalysed by phosphoserine aminotransferase: serC (POD33_13650).
- L-Homocysteine <=> L-Methionine. 5-Methyltetrahydrofolate + L-Homocysteine <=> Tetrahydrofolate + L-Methionine (R00946, EC 2.1.1.13). Catalysed by 5-methyltetrahydrofolate--homocysteine methyltransferase: metH (POD33_27215).
- 2-(2'-Methylthio)ethylmalic acid <=> 3-(2'-Methylthio)ethylmalic acid (R08620, EC 4.2.1.170). Catalysed by 3-isopropylmalate/(R)-2-methylmalate dehydratase large subunit: leuC.
- 2-Oxo-5-methylthiopentanoic acid <=> Homomethionine. 2-Oxo-5-methylthiopentanoic acid + L-Amino acid <=> Homomethionine + 2-Oxo acid (R08622, EC 2.6.1.-). Catalysed by branched-chain amino acid aminotransferase: POD33_27845.
- L-Homocysteine <=> L-Methionine. 5-Methyltetrahydropteroyltri-L-glutamate + L-Homocysteine <=> Tetrahydropteroyltri-L-glutamate + L-Methionine (R04405, EC 2.1.1.14). Catalysed by 5-methyltetrahydropteroyltriglutamate--homocysteine methyltransferase: metE (POD33_25370).
- L-Homocysteine <=> L-Methionine. S-Methyl-L-methionine + L-Homocysteine <=> 2 L-Methionine (R11063, EC 2.1.1.10). Catalysed by homocysteine S-methyltransferase: mmuM (POD33_24410).
- 2-Phospho-D-glycerate <=> Phosphoenolpyruvate. 2-Phospho-D-glycerate <=> Phosphoenolpyruvate + H2O (R00658, EC 4.2.1.11). Catalysed by enolase 1/2/3: eno (POD33_15175).
- Ammonia <=> L-Glutamine. L-Glutamine + H2O <=> L-Glutamate + Ammonia (R00256, EC 3.5.1.2, 6.3.5.5). Catalysed by glutaminase: POD33_31555; carbamoyl-phosphate synthase large subunit: carB; carbamoyl-phosphate synthase small subunit: carA; phosphoribosylformylglycinamidine synthase subunit PurQ / glutaminase: purQ (POD33_08380).
- L-Proline <=> (S)-1-Pyrroline-5-carboxylate. L-Proline + NAD+ <=> (S)-1-Pyrroline-5-carboxylate + NADH + H+ (R01248, EC 1.5.1.2). Catalysed by pyrroline-5-carboxylate reductase: proC (POD33_08025).
- L-Proline <=> (S)-1-Pyrroline-5-carboxylate. L-Proline + NADP+ <=> (S)-1-Pyrroline-5-carboxylate + NADPH + H+ (R01251, EC 1.5.1.2). Catalysed by pyrroline-5-carboxylate reductase: proC.
- ATP + Glycerol <=> ADP + sn-Glycerol 3-phosphate (R00847, EC 2.7.1.30). Catalysed by glycerol kinase: glpK (POD33_27200), glpK (POD33_28660), glpK (POD33_34160).
- Links D-Glyceraldehyde and D-Glycerate. D-Glyceraldehyde + NAD+ + H2O <=> D-Glycerate + NADH + H+ (R01752, EC 1.2.1.3). Catalysed by aldehyde dehydrogenase (NAD+): POD33_26880.
- CDP-diacylglycerol <=> Phosphatidylserine. CDP-diacylglycerol + L-Serine <=> CMP + Phosphatidylserine (R01800, EC 2.7.8.8). Catalysed by CDP-diacylglycerol---serine O-phosphatidyltransferase: pssA (POD33_25545).
- Phosphatidate <=> CDP-diacylglycerol. CTP + Phosphatidate <=> Diphosphate + CDP-diacylglycerol (R01799, EC 2.7.7.41). Catalysed by phosphatidate cytidylyltransferase: POD33_21505.
- Phosphatidylcholine <=> 1,2-Diacyl-sn-glycerol. Phosphatidylcholine + H2O <=> 1,2-Diacyl-sn-glycerol + Choline phosphate (R01312, EC 3.1.4.3). Catalysed by phospholipase C: POD33_33200.
- Phosphatidylethanolamine <=> 1,2-Diacyl-sn-glycerol. Phosphatidylethanolamine + H2O <=> 1,2-Diacyl-sn-glycerol + Ethanolamine phosphate (R02052, EC 3.1.4.3). Catalysed by phospholipase C: POD33_33200.
- ADP <=> ATP. ATP + NDP <=> ADP + Nucleoside triphosphate (R00331, EC 2.7.4.6). Catalysed by nucleoside-diphosphate kinase: ndk (POD33_05415).
- L-Ornithine <=> L-Glutamate 5-semialdehyde. L-Ornithine + 2-Oxoglutarate <=> L-Glutamate 5-semialdehyde + L-Glutamate (R00667, EC 2.6.1.13). Catalysed by ornithine--oxo-acid transaminase: rocD (POD33_29675).
- N-Acetyl-L-glutamate 5-semialdehyde <=> N-Acetyl-L-glutamate 5-phosphate. N-Acetyl-L-glutamate 5-semialdehyde + Orthophosphate + NADP+ <=> N-Acetyl-L-glutamate 5-phosphate + NADPH + H+ (R03443, EC 1.2.1.38). Catalysed by N-acetyl-gamma-glutamyl-phosphate reductase: argC (POD33_27635).
- N-Methylputrescine <=> 1-Methylpyrrolinium. N-Methylputrescine + Oxygen + H+ <=> 1-Methylpyrrolinium + Hydrogen peroxide + Ammonia (R04027, EC 1.4.3.21). Catalysed by primary-amine oxidase: POD33_24180.
- sn-Glycerol 3-phosphate <=> Glycerone phosphate. sn-Glycerol 3-phosphate + NAD+ <=> Glycerone phosphate + NADH + H+ (R00842, EC 1.1.1.94). Catalysed by glycerol-3-phosphate dehydrogenase (NAD(P)+): POD33_21215.
- sn-Glycerol 3-phosphate <=> Glycerone phosphate. sn-Glycerol 3-phosphate + NADP+ <=> Glycerone phosphate + NADPH + H+ (R00844, EC 1.1.1.94). Catalysed by glycerol-3-phosphate dehydrogenase (NAD(P)+): POD33_21215.
- D-Ribulose 5-phosphate <=> D-Xylulose 5-phosphate (R01529, EC 5.1.3.1). Catalysed by ribulose-phosphate 3-epimerase: rpe (POD33_28250).
- D-Fructose 6-phosphate <=> D-Fructose 1,6-bisphosphate. ATP + D-Fructose 6-phosphate <=> ADP + D-Fructose 1,6-bisphosphate (R00756, EC 2.7.1.11). Catalysed by ATP-dependent phosphofructokinase / diphosphate-dependent phosphofructokinase: POD33_02305, POD33_29730.
- D-Glyceraldehyde 3-phosphate <=> Glycerone phosphate (R01015, EC 5.3.1.1). Catalysed by triosephosphate isomerase (TIM): tpiA (POD33_01160).
- D-Glyceraldehyde 3-phosphate <=> 3-Phospho-D-glyceroyl phosphate. D-Glyceraldehyde 3-phosphate + Orthophosphate + NAD+ <=> 3-Phospho-D-glyceroyl phosphate + NADH + H+ (R01061, EC 1.2.1.12). Catalysed by glyceraldehyde 3-phosphate dehydrogenase (phosphorylating): POD33_31385.
- D-Ribose 5-phosphate <=> D-Ribulose 5-phosphate (R01056, EC 5.3.1.6). Catalysed by ribose 5-phosphate isomerase B: POD33_05530.
- D-Glyceraldehyde 3-phosphate + Sedoheptulose 7-phosphate <=> D-Erythrose 4-phosphate + D-Fructose 6-phosphate. Sedoheptulose 7-phosphate + D-Glyceraldehyde 3-phosphate <=> D-Erythrose 4-phosphate + D-Fructose 6-phosphate (R08575, EC 2.2.1.2). Catalysed by transaldolase: tal (POD33_01075), tal (POD33_32860).
- D-Fructose 6-phosphate <=> D-Fructose 1,6-bisphosphate. D-Fructose 1,6-bisphosphate + H2O <=> D-Fructose 6-phosphate + Orthophosphate (R00762, EC 3.1.3.11). Catalysed by fructose-1,6-bisphosphatase II: glpX (POD33_18615).
- D-Fructose 6-phosphate <=> D-Fructose 1,6-bisphosphate. Diphosphate + D-Fructose 6-phosphate <=> Orthophosphate + D-Fructose 1,6-bisphosphate (R00764, EC 2.7.1.90). Catalysed by ATP-dependent phosphofructokinase / diphosphate-dependent phosphofructokinase: POD33_02305, POD33_29730.
- 2-Oxoadipate <=> Glutaryl-CoA. 2-Oxoadipate + CoA + NAD+ <=> Glutaryl-CoA + CO2 + NADH + H+ (R01933, EC 1.2.1.-). Catalysed by dihydrolipoyl dehydrogenase: lpdA.
- N6-(L-1,3-Dicarboxypropyl)-L-lysine <=> L-Lysine. N6-(L-1,3-Dicarboxypropyl)-L-lysine + NAD+ + H2O <=> L-Lysine + 2-Oxoglutarate + NADH + H+ (R00715, EC 1.5.1.7). Catalysed by saccharopine dehydrogenase (NAD+, L-lysine forming): POD33_32735.
- Indole <=> L-Tryptophan. L-Serine + Indole <=> L-Tryptophan + H2O (R00674, EC 4.2.1.20). Catalysed by tryptophan synthase alpha chain: trpA.
- L-Arginine <=> Urea + L-Ornithine. L-Arginine + H2O <=> L-Ornithine + Urea (R00551, EC 3.5.3.1). Catalysed by arginase: POD33_25705.
- D-Glucose 1-phosphate <=> alpha-D-Glucose 6-phosphate (R00959, EC 5.4.2.2). Catalysed by phosphoglucomutase: pgm (POD33_34880).
- alpha-D-Glucose 6-phosphate <=> beta-D-Glucose 6-phosphate (R02739, EC 5.3.1.9). Catalysed by glucose-6-phosphate isomerase: pgi (POD33_01140), pgi (POD33_32845).
- beta-D-Glucose 6-phosphate <=> D-Glucono-1,5-lactone 6-phosphate. beta-D-Glucose 6-phosphate + NADP+ <=> D-Glucono-1,5-lactone 6-phosphate + NADPH + H+ (R02736, EC 1.1.1.363, 1.1.1.49). Catalysed by glucose-6-phosphate 1-dehydrogenase: zwf (POD33_01080), zwf (POD33_32855).
- D-Glucono-1,5-lactone 6-phosphate <=> 6-Phospho-D-gluconate. D-Glucono-1,5-lactone 6-phosphate + H2O <=> 6-Phospho-D-gluconate (R02035, EC 3.1.1.31). Catalysed by 6-phosphogluconolactonase: pgl (POD33_01090); 6-phosphogluconolactonase: POD33_36435.
- 6-Phospho-D-gluconate <=> D-Ribulose 5-phosphate. 6-Phospho-D-gluconate + NADP+ <=> D-Ribulose 5-phosphate + CO2 + NADPH + H+ (R01528, EC 1.1.1.44). Catalysed by 6-phosphogluconate dehydrogenase: gnd (POD33_09350), gnd (POD33_32840), gndA (POD33_34495).
- 6-Phospho-D-gluconate <=> D-Ribulose 5-phosphate. 6-Phospho-D-gluconate + NAD+ <=> D-Ribulose 5-phosphate + CO2 + NADH + H+ (R10221, EC 1.1.1.343). Catalysed by 6-phosphogluconate dehydrogenase: gnd, gndA.
- beta-D-Glucose 6-phosphate <=> D-Glucono-1,5-lactone 6-phosphate. beta-D-Glucose 6-phosphate + NAD+ <=> D-Glucono-1,5-lactone 6-phosphate + NADH + H+ (R10907, EC 1.1.1.363). Catalysed by glucose-6-phosphate 1-dehydrogenase: zwf.
- alpha-D-Glucose 6-phosphate <=> beta-D-Fructose 6-phosphate (R02740, EC 5.3.1.9). Catalysed by glucose-6-phosphate isomerase: pgi.
- alpha-D-Glucose 6-phosphate <=> D-Fructose 6-phosphate (R13199, EC 5.3.1.9). Catalysed by glucose-6-phosphate isomerase: pgi.
- D-Glucose 1-phosphate <=> D-Glucose 6-phosphate (R08639, EC 5.4.2.2). Catalysed by phosphoglucomutase: pgm.
- D-Glucose 6-phosphate <=> D-Glucose. ATP + D-Glucose <=> ADP + D-Glucose 6-phosphate (R00299, EC 2.7.1.2). Catalysed by glucokinase: POD33_02340, POD33_30850.
- D-Glucose 6-phosphate <=> D-Fructose 6-phosphate (R00771, EC 5.3.1.9). Catalysed by glucose-6-phosphate isomerase: pgi.
- Starch <=> D-Glucose 1-phosphate. Starch + Orthophosphate <=> Amylose + D-Glucose 1-phosphate (R02111, EC 2.4.1.1). Catalysed by 4-alpha-glucanotransferase: malQ (POD33_05745).
- Starch <=> Maltose + Dextrin. Starch <=> Dextrin + Maltose (R02112, EC 3.2.1.1). Catalysed by alpha-amylase: POD33_02870.
- Maltodextrin <=> Maltose. Maltodextrin + H2O <=> Maltose (R11262, EC 3.2.1.1). Catalysed by alpha-amylase: POD33_02870.
- Succinate <=> Succinyl-CoA. ATP + Succinate + CoA <=> ADP + Orthophosphate + Succinyl-CoA (R00405, EC 6.2.1.5). Catalysed by succinyl-CoA synthetase alpha subunit: sucD (POD33_17180), sucD (POD33_32555); succinyl-CoA synthetase beta subunit: sucC (POD33_17175), sucC (POD33_32550).
- Succinate <=> Fumarate. Quinone + Succinate <=> Hydroquinone + Fumarate (R02164, EC 1.3.5.1). Catalysed by succinate dehydrogenase flavoprotein subunit: POD33_34810, POD33_35095; succinate dehydrogenase iron-sulfur subunit: POD33_34815.
- Penicillin <=> 6-Aminopenicillanate. Penicillin + H2O <=> Carboxylate + 6-Aminopenicillanate (R02170, EC 3.5.1.11). Catalysed by penicillin G amidase: POD33_08580.
- Penicillin <=> Penicilloic acid. Penicillin + H2O <=> Penicilloic acid (R06363, EC 3.5.2.6). Catalysed by beta-lactamase class A: bla (POD33_04775).
- Cadaverine <=> 5-Aminopentanal. Cadaverine + H2O + Oxygen <=> 5-Aminopentanal + Ammonia + Hydrogen peroxide (R06740, EC 1.4.3.21). Catalysed by primary-amine oxidase: POD33_24180.
- IMP <=> 1-(5'-Phosphoribosyl)-5-formamido-4-imidazolecarboxamide. IMP + H2O <=> 1-(5'-Phosphoribosyl)-5-formamido-4-imidazolecarboxamide (R01127, EC 3.5.4.10). Catalysed by phosphoribosylaminoimidazolecarboxamide formyltransferase / IMP cyclohydrolase: purH (POD33_17205).
- Xanthosine 5'-phosphate <=> Xanthine. Xanthosine 5'-phosphate + Diphosphate <=> Xanthine + 5-Phospho-alpha-D-ribose 1-diphosphate (R02142, EC 2.4.2.8). Catalysed by hypoxanthine phosphoribosyltransferase: hpt (POD33_12315).
- Sulfate <=> Adenylyl sulfate. ATP + Sulfate <=> Diphosphate + Adenylyl sulfate (R00529, EC 2.7.7.4). Catalysed by sulfate adenylyltransferase subunit 2: cysD (POD33_23250), cysD (POD33_24300).
- L-Asparagine <=> L-Aspartate. ATP + L-Aspartate + L-Glutamine + H2O <=> AMP + Diphosphate + L-Asparagine + L-Glutamate (R00578, EC 6.3.5.4). Catalysed by asparagine synthase (glutamine-hydrolysing): POD33_25260.
- Ethanol <=> Acetaldehyde. Ethanol + NAD+ <=> Acetaldehyde + NADH + H+ (R00754, EC 1.1.1.1). Catalysed by S-(hydroxymethyl)glutathione dehydrogenase / alcohol dehydrogenase: POD33_26885; acetaldehyde dehydrogenase / alcohol dehydrogenase: adhE (POD33_35965).
- 5-Phosphoribosylamine <=> 5-Phospho-alpha-D-ribose 1-diphosphate. 5-Phosphoribosylamine + Diphosphate + L-Glutamate <=> L-Glutamine + 5-Phospho-alpha-D-ribose 1-diphosphate + H2O (R01072, EC 2.4.2.14). Catalysed by amidophosphoribosyltransferase: purF (POD33_08350).
- L-Leucine <=> 4-Methyl-2-oxopentanoate. L-Leucine + 2-Oxoglutarate <=> 4-Methyl-2-oxopentanoate + L-Glutamate (R01090, EC 2.6.1.42). Catalysed by branched-chain amino acid aminotransferase: POD33_27845.
- Butanoyl-CoA <=> Crotonoyl-CoA. Butanoyl-CoA + FAD <=> FADH2 + Crotonoyl-CoA (R01175, EC 1.3.8.7). Catalysed by acyl-CoA dehydrogenase: POD33_23270.
- beta-D-Glucose <=> beta-D-Glucose 6-phosphate. ATP + beta-D-Glucose <=> ADP + beta-D-Glucose 6-phosphate (R01600, EC 2.7.1.2). Catalysed by glucokinase: POD33_02340, POD33_30850.
- beta-D-Glucose <=> beta-D-Glucose 6-phosphate. Polyphosphate + beta-D-Glucose <=> Polyphosphate + beta-D-Glucose 6-phosphate (R02187, EC 2.7.1.63). Catalysed by polyphosphate glucokinase: POD33_18645.
- alpha-D-Glucose <=> alpha-D-Glucose 6-phosphate. ATP + alpha-D-Glucose <=> ADP + alpha-D-Glucose 6-phosphate (R01786, EC 2.7.1.2). Catalysed by glucokinase: POD33_02340, POD33_30850.
- alpha-D-Glucose <=> alpha-D-Glucose 6-phosphate. Polyphosphate + alpha-D-Glucose <=> Polyphosphate + alpha-D-Glucose 6-phosphate (R02189, EC 2.7.1.63). Catalysed by polyphosphate glucokinase: POD33_18645.
- N-Acetylornithine <=> N-Acetyl-L-glutamate 5-semialdehyde. N-Acetylornithine + 2-Oxoglutarate <=> N-Acetyl-L-glutamate 5-semialdehyde + L-Glutamate (R02283, EC 2.6.1.11). Catalysed by acetylornithine/N-succinyldiaminopimelate aminotransferase: POD33_27650.
- (S)-2-Methylbutanoyl-CoA <=> 2-Methylbut-2-enoyl-CoA. (S)-2-Methylbutanoyl-CoA + Acceptor <=> 2-Methylbut-2-enoyl-CoA + Reduced acceptor (R03172, EC 1.3.8.7). Catalysed by acyl-CoA dehydrogenase: POD33_23270.
- Links (S)-2-Methylbutanoyl-CoA and CoA. (S)-2-Methylbutanoyl-CoA + Enzyme N6-(dihydrolipoyl)lysine <=> CoA + [Dihydrolipoyllysine-residue (2-methylpropanoyl)transferase] S-(2-methylbutanoyl)dihydrolipoyllysine (R03174, EC 2.3.1.168). Catalysed by 2-oxoisovalerate dehydrogenase E2 component (dihydrolipoyl transacylase): POD33_09805.
- 5-Phosphoribosylamine <=> 5'-Phosphoribosylglycinamide. ATP + 5-Phosphoribosylamine + Glycine <=> ADP + Orthophosphate + 5'-Phosphoribosylglycinamide (R04144, EC 6.3.4.13). Catalysed by phosphoribosylamine---glycine ligase: purD (POD33_08445).
- 5'-Phosphoribosylglycinamide <=> 5'-Phosphoribosyl-N-formylglycinamide. 10-Formyltetrahydrofolate + 5'-Phosphoribosylglycinamide <=> Tetrahydrofolate + 5'-Phosphoribosyl-N-formylglycinamide (R04325, EC 2.1.2.2). Catalysed by phosphoribosylglycinamide formyltransferase 1: purN (POD33_17200).
- 5'-Phosphoribosyl-N-formylglycinamide <=> 2-(Formamido)-N1-(5'-phosphoribosyl)acetamidine. ATP + 5'-Phosphoribosyl-N-formylglycinamide + L-Glutamine + H2O <=> ADP + Orthophosphate + 2-(Formamido)-N1-(5'-phosphoribosyl)acetamidine + L-Glutamate (R04463, EC 6.3.5.3). Catalysed by phosphoribosylformylglycinamidine synthase subunit PurS: purS (POD33_08385); phosphoribosylformylglycinamidine synthase subunit PurQ / glutaminase: purQ; phosphoribosylformylglycinamidine synthase subunit PurL: purL (POD33_08375).
- 2-(Formamido)-N1-(5'-phosphoribosyl)acetamidine <=> Aminoimidazole ribotide. ATP + 2-(Formamido)-N1-(5'-phosphoribosyl)acetamidine <=> ADP + Orthophosphate + Aminoimidazole ribotide (R04208, EC 6.3.3.1). Catalysed by phosphoribosylformylglycinamidine cyclo-ligase: purM (POD33_08345).
- 5-Carboxyamino-1-(5-phospho-D-ribosyl)imidazole <=> 1-(5-Phospho-D-ribosyl)-5-amino-4-imidazolecarboxylate (R07405, EC 5.4.99.18). Catalysed by 5-(carboxyamino)imidazole ribonucleotide mutase: purE (POD33_07990).
- 1-(5-Phospho-D-ribosyl)-5-amino-4-imidazolecarboxylate <=> 1-(5'-Phosphoribosyl)-5-amino-4-(N-succinocarboxamide)-imidazole. ATP + 1-(5-Phospho-D-ribosyl)-5-amino-4-imidazolecarboxylate + L-Aspartate <=> ADP + Orthophosphate + 1-(5'-Phosphoribosyl)-5-amino-4-(N-succinocarboxamide)-imidazole (R04591, EC 6.3.2.6). Catalysed by phosphoribosylaminoimidazole-succinocarboxamide synthase: POD33_08430.
- 1-(5'-Phosphoribosyl)-5-amino-4-(N-succinocarboxamide)-imidazole <=> 1-(5'-Phosphoribosyl)-5-amino-4-imidazolecarboxamide. 1-(5'-Phosphoribosyl)-5-amino-4-(N-succinocarboxamide)-imidazole <=> Fumarate + 1-(5'-Phosphoribosyl)-5-amino-4-imidazolecarboxamide (R04559, EC 4.3.2.2). Catalysed by adenylosuccinate lyase: purB (POD33_29480).
- 1-(5'-Phosphoribosyl)-5-amino-4-imidazolecarboxamide <=> 1-(5'-Phosphoribosyl)-5-formamido-4-imidazolecarboxamide. 10-Formyltetrahydrofolate + 1-(5'-Phosphoribosyl)-5-amino-4-imidazolecarboxamide <=> Tetrahydrofolate + 1-(5'-Phosphoribosyl)-5-formamido-4-imidazolecarboxamide (R04560, EC 2.1.2.3). Catalysed by phosphoribosylaminoimidazolecarboxamide formyltransferase / IMP cyclohydrolase: purH.
- Diplopterol <=> Squalene. Squalene + H2O <=> Diplopterol (R07323, EC 4.2.1.129). Catalysed by squalene-hopene/tetraprenyl-beta-curcumene cyclase: shc (POD33_33625).
- Butanoyl-CoA <=> Crotonoyl-CoA. Butanoyl-CoA + NADP+ <=> Crotonoyl-CoA + NADPH + H+ (R09738, EC 1.3.1.86). Catalysed by crotonyl-CoA reductase: ccrA (POD33_25575).
- dTDP-6-deoxy-beta-L-talose <=> dTDP-L-rhamnose (R10279, EC 5.1.3.25). Catalysed by dTDP-L-rhamnose 4-epimerase: POD33_23870.
- Bilirubin <=> Biliverdin. Bilirubin + Oxidised coenzyme F420-(gamma-Glu)n <=> Biliverdin + Reduced coenzyme F420-(gamma-Glu)n (R12481, EC 1.3.98.-). Catalysed by F420H(2)-dependent biliverdin reductase: POD33_11130.
- Links Very-long-chain acyl-[acyl-carrier protein] and Very-long-chain trans-2-enoyl-[acyl-carrier protein]. Very-long-chain acyl-[acyl-carrier protein] + NAD+ <=> Very-long-chain trans-2-enoyl-[acyl-carrier protein] + NADH + H+ (R13265, EC 1.3.1.118). Catalysed by meromycolic acid enoyl-[acyl-carrier protein] reductase: fabI.
- Sucrose <=> D-Fructose. Sucrose + H2O <=> D-Fructose + D-Glucose (R00801, EC 3.2.1.20). Catalysed by alpha-glucosidase: POD33_01110, POD33_29900.
- alpha,alpha'-Trehalose 6-phosphate <=> alpha,alpha-Trehalose. alpha,alpha'-Trehalose 6-phosphate + H2O <=> alpha,alpha-Trehalose + Orthophosphate (R02778, EC 3.1.3.12). Catalysed by trehalose 6-phosphate phosphatase: otsB (POD33_13275).
- (S)-3-Methyl-2-oxopentanoic acid + Enzyme N6-(lipoyl)lysine <=> [Dihydrolipoyllysine-residue (2-methylpropanoyl)transferase] S-(2-methylbutanoyl)dihydrolipoyllysine + CO2 (R04225, EC 1.2.4.4). Catalysed by 2-oxoisovalerate dehydrogenase E1 component subunit alpha: pdhA (POD33_09795), pdhA (POD33_09865).
- Enzyme N6-(dihydrolipoyl)lysine + NAD+ <=> Enzyme N6-(lipoyl)lysine + NADH + H+ (R07618, EC 1.8.1.4). Catalysed by dihydrolipoyl dehydrogenase: lpdA.
- Long-chain acyl-[acyl-carrier protein] + NAD+ <=> Long-chain trans-2-enoyl-[acyl-carrier protein] + NADH + H+ (R13261, EC 1.3.1.118). Catalysed by meromycolic acid enoyl-[acyl-carrier protein] reductase: fabI.

## Other genes on the map
- ppdK (POD33_04570): pyruvate, orthophosphate dikinase [K01006; EC 2.7.9.1]
- ppdK (POD33_35975): pyruvate, orthophosphate dikinase [K01006; EC 2.7.9.1]

This pathway is Biosynthesis of secondary metabolites - Streptomyces moderatus.
KEGG pathway smod01110

## Modules complete in this genome
- Valine/isoleucine biosynthesis, pyruvate => valine / 2-oxobutanoate => isoleucine (M00019)
- C10-C20 isoprenoid biosynthesis, bacteria (M00364)
- C10-C20 isoprenoid biosynthesis, archaea (M00365)
- Histidine biosynthesis, PRPP => histidine (M00026)
- Glyoxylate cycle (M00012)
- Pantothenate biosynthesis, valine/L-aspartate => pantothenate (M00119)
- C5 isoprenoid biosynthesis, non-mevalonate pathway (M00096)
- Leucine biosynthesis, 2-oxoisovalerate => 2-oxoisocaproate (M00432)
- dTDP-L-Rha biosynthesis, Glc-1P => dTDP-L-Rha (M00793)
- Ornithine-ammonia cycle (M00978)
